Cardiolipin Biosynthesis CL(8:0/8:0/25:0/a-25:0) (SMP0346151)

Organism: Mus musculus
Category: Metabolite Pathway / Metabolic

Summary
Cardiolipin (CL) is an important component of the inner mitochondrial membrane where it constitutes about 20% of the total lipid composition. It is essential for the optimal function of numerous enzymes that are involved in mitochondrial energy metabolism (Wikipedia). Cardiolipin biosynthesis occurs mainly in the mitochondria, but there also exists an alternative synthesis route for CDP-diacylglycerol that takes place in the endoplasmic reticulum. This second route may supplement this pathway. All membrane-localized enzymes are coloured dark green in the image. First, dihydroxyacetone phosphate (or glycerone phosphate) from glycolysis is used by the cytosolic enzyme glycerol-3-phosphate dehydrogenase [NAD(+)] to synthesize sn-glycerol 3-phosphate. Second, the mitochondrial outer membrane enzyme glycerol-3-phosphate acyltransferase esterifies an acyl-group to the sn-1 position of sn-glycerol 3-phosphate to form 1-acyl-sn-glycerol 3-phosphate (lysophosphatidic acid or LPA). Third, the enzyme 1-acyl-sn-glycerol-3-phosphate acyltransferase converts LPA into phosphatidic acid (PA or 1,2-diacyl-sn-glycerol 3-phosphate) by esterifying an acyl-group to the sn-2 position of the glycerol backbone. PA is then transferred to the inner mitochondrial membrane to continue cardiolipin synthesis. Fourth, magnesium-dependent phosphatidate cytidylyltransferase catalyzes the conversion of PA into CDP-diacylglycerol. Fifth, CDP-diacylglycerol--glycerol-3-phosphate 3-phosphatidyltransferase synthesizes phosphatidylglycerophosphate (PGP). Sixth, phosphatidylglycerophosphatase and protein-tyrosine phosphatase dephosphorylates PGP to form phosphatidylglycerol (PG). Last, cardiolipin synthase catalyzes the synthesis of cardiolipin by transferring a phosphatidyl group from a second CDP-diacylglycerol to PG. It requires a divalent metal cation cofactor.

Reactions among these elements
1. Dihydroxyacetone phosphate + NADH => Glycerol 3-phosphate + NAD; catalyst: Glycerol-3-phosphate dehydrogenase [NAD(+)], cytoplasmic (Gpd1)
2. Octanoyl-CoA + Glycerol 3-phosphate => Coenzyme A + LysoPA(8:0/0:0); catalyst: Glycerol-3-phosphate acyltransferase (Gpam)
3. LysoPA(8:0/0:0) + Octanoyl-CoA => Coenzyme A + PA(8:0/8:0); catalyst: 1-Acyl-sn-glycerol-3-phosphate acyltransferase epsilon

Proteins
Glycerol-3-phosphate dehydrogenase [NAD(+)], cytoplasmic (Gpd1, P13707); Glycerol-3-phosphate dehydrogenase [NAD(+)], cytoplasmic (Gpd1, Q5DTS5); 1-Acyl-sn-glycerol-3-phosphate acyltransferase epsilon (Agpat5, Q9D1E8); 1-acyl-sn-glycerol-3-phosphate acyltransferase epsilon (Agpat5, Q8CGN6); Phosphatidate cytidylyltransferase 2 (Cds2, Q99L43); Phosphatidate cytidylyltransferase 2 (Cds2, Q6NSU1); CDP-diacylglycerol--glycerol-3-phosphate 3-phosphatidyltransferase, mitochondrial (Pgs1, Q8BHF7); CDP-diacylglycerol--glycerol-3-phosphate 3-phosphatidyltransferase, mitochondrial (Pgs1, Q8R4R7); Phosphatidylglycerophosphatase and protein-tyrosine phosphatase 1 (Ptpmt1, Q66GT5); Phosphatidylglycerophosphatase and protein-tyrosine phosphatase 1 (Ptpmt1, Q9D622); Glycerol-3-phosphate acyltransferase; Cardiolipin synthase

Genes in the diagram
Gpam, Crls1

Metabolites
Coenzyme A; Cytidine monophosphate; Cytidine triphosphate; Dihydroxyacetone phosphate; Glycerol 3-phosphate; Hydrogen Ion; LysoPA(8:0/0:0); NAD; NADH; Octanoyl-CoA; PA(8:0/8:0); PG(16:0/16:0); Phosphate; Pyrophosphate; Water

References
PMID 3027100, PMID 3755721, PMID 3015943, PMID 1721057, PMID 16682971, PMID 16141072